One subsystem of P3_E10 (Mvgnu/glyclact), a genome-scale metabolic model of an organism or community that the file does not name: 6 reactions and 6 genes.
The model file names no subsystems; reactions are grouped by the subsystem or pathway that their identifiers have in BiGG, VMH, KEGG or MetaCyc, so a group may be only a fragment of its pathway.

1. Glutaminase, EC 1.4.1.13, 1.4.7.1, 3.5.1.2, 3.5.1.38, 4.3.3.6, 6.3.4.2, 6.3.5.2, 6.3.5.4, 6.3.5.5
   L-Glutamine + H2O -> L-Glutamate + Ammonium  (periplasm)
   Genes: CIOKGNMK_03940
   Rhea 15889, 15890; KEGG R00256; MetaNetX MNXR100030

2. Glutamine synthetase, EC 6.3.1.2
   ATP + L-Glutamate + Ammonium -> ADP + L-Glutamine + H+ + Phosphate  (cytosol)
   Genes: CIOKGNMK_01645 or CIOKGNMK_03586
   Rhea 16169, 16170; KEGG R00253; MetaNetX MNXR100024

3. Glutaminase, EC 1.4.1.13, 1.4.7.1, 3.5.1.2, 3.5.1.38, 4.3.3.6, 6.3.4.2, 6.3.5.2, 6.3.5.4, 6.3.5.5
   L-Glutamine + H2O -> L-Glutamate + Ammonium  (cytosol)
   Genes: CIOKGNMK_03027 or CIOKGNMK_03972
   Rhea 15889, 15890; KEGG R00256; MetaNetX MNXR100030

4. Glutamate dehydrogenase (NADP), EC 1.4.1.13, 1.4.1.3, 1.4.1.4
   L-Glutamate + H2O + NADP+ <-> 2-Oxoglutarate + H+ + NADPH + Ammonium  (cytosol)
   Genes: CIOKGNMK_02064
   Rhea 11612, 11613; KEGG R00248; MetaNetX MNXR100086

5. Glutamate synthase  NADH2, EC 1.4.1.14
   2-Oxoglutarate + L-Glutamine + H+ + NADH -> 2 L-Glutamate + NAD+  (cytosol)
   Genes: CIOKGNMK_02064
   Rhea 13753, 13754; KEGG R00093; MetaNetX MNXR100289

6. Glutamate synthase (NADPH), EC 1.4.1.13
   2-Oxoglutarate + L-Glutamine + H+ + NADPH -> 2 L-Glutamate + NADP+  (cytosol)
   Genes: CIOKGNMK_02064
   Rhea 15501, 15502; KEGG R00114; MetaNetX MNXR100291

Subsystem: Glutamate metabolism